A KEGG organism pathway
Organism: Bacillus sp. Pc3 (Prokaryotes > Bacteria > Bacilli > Bacillus)
The steps and any description are KEGG's general ones. This genome's genes are matched to them by orthology.

## Reactions
- Catechol => 2-Hydroxymuconate semialdehyde. Catechol + Oxygen <=> 2-Hydroxymuconate semialdehyde (R00816, EC 1.13.11.2). Catalysed by catechol 2,3-dioxygenase: SB24_05705.
- 2-Hydroxymuconate <=> gamma-Oxalocrotonate (R03966, EC 5.3.2.6). Catalysed by 4-oxalocrotonate tautomerase: SB24_11360.
- 3-Oxoadipyl-CoA => Succinyl-CoA + Acetyl-CoA. Succinyl-CoA + Acetyl-CoA <=> CoA + 3-Oxoadipyl-CoA (R00829, EC 2.3.1.16). Catalysed by acetyl-CoA acyltransferase: SB24_13780.
- 2-Carboxy-2,5-dihydro-5-oxofuran-2-acetate <=> 2-Oxo-2,3-dihydrofuran-5-acetate. 2-Carboxy-2,5-dihydro-5-oxofuran-2-acetate <=> 2-Oxo-2,3-dihydrofuran-5-acetate + CO2 (R03470, EC 4.1.1.44). Catalysed by 4-carboxymuconolactone decarboxylase: SB24_09885.
- 3-Hydroxypimeloyl-CoA => 3-Oxopimeloyl-CoA. 3-Hydroxypimeloyl-CoA + NAD+ <=> 3-Oxopimeloyl-CoA + NADH + H+ (R05305, EC 1.1.1.35). Catalysed by 3-hydroxyacyl-CoA dehydrogenase: SB24_13775.
- 3-Oxopimeloyl-CoA => Glutaryl-CoA. 3-Oxopimeloyl-CoA + CoA <=> Glutaryl-CoA + Acetyl-CoA (R05586, EC 2.3.1.16). Catalysed by acetyl-CoA acyltransferase: SB24_13780.
- Crotonoyl-CoA => (S)-3-Hydroxybutanoyl-CoA. (S)-3-Hydroxybutanoyl-CoA <=> Crotonoyl-CoA + H2O (R03026, EC 4.2.1.17). Catalysed by enoyl-CoA hydratase: SB24_15870.
- (S)-3-Hydroxybutanoyl-CoA => Acetoacetyl-CoA. (S)-3-Hydroxybutanoyl-CoA + NADP+ <=> Acetoacetyl-CoA + NADPH + H+ (R01976, EC 1.1.1.157). Catalysed by 3-hydroxybutyryl-CoA dehydrogenase: SB24_17505.
- Acetoacetyl-CoA => Acetyl-CoA. 2 Acetyl-CoA <=> CoA + Acetoacetyl-CoA (R00238, EC 2.3.1.16, 2.3.1.9). Catalysed by acetyl-CoA C-acetyltransferase: SB24_04605, SB24_17500; acetyl-CoA acyltransferase: SB24_13780.
- 3-Sulfocatechol => 2-Hydroxymuconate. 3-Sulfocatechol + Oxygen + H2O <=> 2-Hydroxymuconate + Sulfite (R07795, EC 1.13.11.2). Catalysed by catechol 2,3-dioxygenase: SB24_05705.

## Compounds on the reference map, across all species
Pyruvate; Acetyl-CoA; Oxaloacetate; Acetaldehyde; Catechol; Succinyl-CoA; Phenol; 4-Hydroxybenzoate; Benzoate; 2,3-Dihydroxybenzoate; 3,4-Dihydroxybenzoate; Acetoacetyl-CoA; Benzoyl-CoA; Glutaryl-CoA; Hydroquinone; 3-Hydroxybenzoate; 2-Hydroxy-2,4-pentadienoate; 2,5-Dihydroxybenzoate; 2-Hydroxymuconate semialdehyde; 3-Oxoadipate; Crotonoyl-CoA; Pimeloyl-CoA; (S)-3-Hydroxybutanoyl-CoA; 3-Carboxy-cis,cis-muconate; 2-Carboxy-2,5-dihydro-5-oxofuran-2-acetate; Benzene; Resorcinol; 2-Maleylacetate; 3-Oxoadipyl-CoA; Glutaconyl-1-CoA; cis,cis-Muconate; 2-Hydroxymuconate; 4-Methoxybenzoate; Benzene-1,2,4-triol; 4-Hydroxybenzoyl-CoA; gamma-Oxalocrotonate; 2-Oxo-2,3-dihydrofuran-5-acetate; 4-Hydroxy-2-oxopentanoate; 2-Pyrone-4,6-dicarboxylate; 3-Hydroxy-cis,cis-muconate; 4-Oxocyclohexanecarboxylate; cis-1,2-Dihydrobenzene-1,2-diol; 4-Carboxy-4-hydroxy-2-oxoadipate; (1E,3E)-4-Hydroxybuta-1,3-diene-1,2,4-tricarboxylate; trans-4-Hydroxycyclohexanecarboxylate; (1E)-4-Oxobut-1-ene-1,2,4-tricarboxylate; 3-Carboxy-2-hydroxymuconate semialdehyde; 4-Carboxy-2-hydroxymuconate semialdehyde; 3-Carboxy-2,5-dihydro-5-oxofuran-2-acetate; 2-Hydroxy-2-hydropyrone-4,6-dicarboxylate; Parapyruvate; 4-Methylene-2-oxoglutarate; (1R,6S)-1,6-Dihydroxycyclohexa-2,4-diene-1-carboxylate; Cyclohexa-1,5-diene-1-carbonyl-CoA; 2-Aminobenzenesulfonate; 3-Sulfocatechol; 3-Hydroxypimeloyl-CoA; 3-Oxopimeloyl-CoA; 6-Carboxyhex-2-enoyl-CoA; 6-Hydroxycyclohex-1-ene-1-carbonyl-CoA; Cyclohexa-2,5-diene-1-carbonyl-CoA; Cyclohexa-1,4-diene-1-carbonyl-CoA; Cyclohex-1-ene-1-carbonyl-CoA; 2-Hydroxycyclohexane-1-carbonyl-CoA; 2-Oxocyclohexane-1-carbonyl-CoA; 6-Oxocyclohex-1-ene-1-carbonyl-CoA; Cyclohexane-1-carboxylate; Cyclohexane-1-carbonyl-CoA; 5-Carboxy-2-pentenoyl-CoA; (S)-5-Oxo-2,5-dihydrofuran-2-acetate; 3,4-Didehydroadipyl-CoA; 3,4-Didehydroadipyl-CoA semialdehyde; 2,3-Epoxy-2,3-dihydrobenzoyl-CoA; 2,6-Dihydroxybenzoate; cis-4-Hydroxycyclohexane-1-carboxylate; 4-Oxocyclohex-2-ene-1-carboxylate; 4-Oxocyclohex-2,5-dienecarboxylate

This pathway is Benzoate degradation - Bacillus sp. Pc3.
KEGG pathway bacp00362
Class: Metabolism > Xenobiotics biodegradation and metabolism

## Related pathways
- Glycolysis / Gluconeogenesis; Citrate cycle (TCA cycle); Tyrosine metabolism; Phenylalanine metabolism; Chlorocyclohexane and chlorobenzene degradation; Aminobenzoate degradation; Folate biosynthesis
